Biosynthesis of amino acids - Sulfolobus acidocaldarius Ron12/I
KEGG pathway sacr01230
Organism: Sulfolobus acidocaldarius Ron12/I (Prokaryotes > Archaea > Thermoproteota > Sulfolobus)
Genes are placed on KEGG's reference pathway by orthology. The organism may not use every step.
Only part of this genome's gene assignments is listed here.
Class: Pathway map

This map presents a modular architecture of the biosynthesis pathways of twenty amino acids, which may be viewed as consisting of the core part and its extensions. The core part is the KEGG module for conversion of three-carbon compounds from glyceraldehyde-3P to pyruvate, together with the pathways around serine and glycine. This KEGG module is the most conserved one in the KEGG MODULE database and is found in almost all the completely sequenced genomes. The extensions are the pathways containing the reaction modules RM001, RM033, RM032, and RM002 for biosynthesis of branched-chain amino acids (left) and basic amino acids (bottom), and the pathways for biosynthesis of histidine and aromatic amino acids (top right). It is interesting to note that the so-called essential amino acids that cannot be synthesized in human and other organisms generally appear in these extensions. Furthermore, the bottom extension of basic amino acids appears to be most divergent containing multiple pathways for lysine biosynthesis and multiple gene sets for arginine biosynthesis.

## Glycolysis, core module involving three-carbon compounds (module M00002, complete in this genome)
1. Glycerone phosphate <=> D-Glyceraldehyde 3-phosphate. D-Glyceraldehyde 3-phosphate <=> Glycerone phosphate (R01015, EC 5.3.1.1). Catalysed by triosephosphate isomerase (TIM): SacRon12I_00555.
2. D-Glyceraldehyde 3-phosphate <=> 3-Phospho-D-glyceroyl phosphate. D-Glyceraldehyde 3-phosphate + Orthophosphate + NAD+ <=> 3-Phospho-D-glyceroyl phosphate + NADH + H+ (R01061, EC 1.2.1.59). Catalysed by glyceraldehyde-3-phosphate dehydrogenase (NAD(P)+) (phosphorylating): SacRon12I_06605. Alternatively: D-Glyceraldehyde 3-phosphate + Orthophosphate + NADP+ <=> 3-Phospho-D-glyceroyl phosphate + NADPH + H+ (R01063, EC 1.2.1.59). Catalysed by glyceraldehyde-3-phosphate dehydrogenase (NAD(P)+) (phosphorylating): SacRon12I_06605.
3. 3-Phospho-D-glyceroyl phosphate <=> 3-Phospho-D-glycerate. ATP + 3-Phospho-D-glycerate <=> ADP + 3-Phospho-D-glyceroyl phosphate (R01512, EC 2.7.2.3). Catalysed by phosphoglycerate kinase: pgk (SacRon12I_06600).
4. 3-Phospho-D-glycerate <=> 2-Phospho-D-glycerate. 2-Phospho-D-glycerate <=> 3-Phospho-D-glycerate (R01518, EC 5.4.2.11, 5.4.2.12). Catalysed by 2,3-bisphosphoglycerate-dependent phosphoglycerate mutase: SacRon12I_00205; 2,3-bisphosphoglycerate-independent phosphoglycerate mutase: SacRon12I_04050.
5. 2-Phospho-D-glycerate <=> Phosphoenolpyruvate. 2-Phospho-D-glycerate <=> Phosphoenolpyruvate + H2O (R00658, EC 4.2.1.11). Catalysed by enolase 1/2/3: eno (SacRon12I_06700).
6. Phosphoenolpyruvate => Pyruvate. ATP + Pyruvate <=> ADP + Phosphoenolpyruvate (R00200, EC 2.7.1.40). Catalysed by pyruvate kinase: SacRon12I_08005.

## Tryptophan biosynthesis, chorismate => tryptophan (module M00023, complete in this genome)
1. Chorismate => Anthranilate. Reaction R00985 or R00986.
2. Anthranilate => N-(5-Phospho-D-ribosyl)anthranilate. N-(5-Phospho-D-ribosyl)anthranilate + Diphosphate <=> Anthranilate + 5-Phospho-alpha-D-ribose 1-diphosphate (R01073, EC 2.4.2.18). Catalysed by anthranilate phosphoribosyltransferase: trpD (SacRon12I_06925).
3. N-(5-Phospho-D-ribosyl)anthranilate => 1-(2-Carboxyphenylamino)-1-deoxy-D-ribulose 5-phosphate. Reaction R03509.
4. 1-(2-Carboxyphenylamino)-1-deoxy-D-ribulose 5-phosphate => Indoleglycerol phosphate. 1-(2-Carboxyphenylamino)-1-deoxy-D-ribulose 5-phosphate <=> Indoleglycerol phosphate + CO2 + H2O (R03508, EC 4.1.1.48). Catalysed by indole-3-glycerol phosphate synthase: trpC (SacRon12I_06945).
5. Indoleglycerol phosphate => L-Tryptophan. L-Serine + Indoleglycerol phosphate <=> L-Tryptophan + D-Glyceraldehyde 3-phosphate + H2O (R02722, EC 4.2.1.20). Catalysed by tryptophan synthase alpha chain: trpA (SacRon12I_06920).

## Lysine biosynthesis, mediated by LysW, 2-aminoadipate => lysine (module M00031, complete in this genome)
1. L-2-Aminoadipate => LysW-gamma-L-alpha-aminoadipate. L-2-Aminoadipate + alpha-Aminoadipate carrier protein LysW + ATP <=> LysW-gamma-L-alpha-aminoadipate + ADP + Orthophosphate (R09775, EC 6.3.2.43). Catalysed by [lysine-biosynthesis-protein LysW]---L-2-aminoadipate ligase: SacRon12I_03650.
2. LysW-gamma-L-alpha-aminoadipate => LysW-gamma-L-alpha-aminoadipyl 6-phosphate. LysW-gamma-L-alpha-aminoadipate + ATP <=> LysW-gamma-L-alpha-aminoadipyl 6-phosphate + ADP (R09776, EC 2.7.2.17). Catalysed by [amino group carrier protein]-L-2-aminoadipate/L-glutamate 6-kinase: SacRon12I_03635.
3. LysW-gamma-L-alpha-aminoadipyl 6-phosphate => LysW-gamma-L-alpha-aminoadipate 6-semialdehyde. LysW-gamma-L-alpha-aminoadipyl 6-phosphate + NADPH + H+ <=> LysW-gamma-L-alpha-aminoadipate 6-semialdehyde + NADP+ + Orthophosphate (R09777, EC 1.2.1.103). Catalysed by [amino group carrier protein]-6-phospho-L-2-aminoadipate/5-phospho-L-glutamate reductase: argC (SacRon12I_03630).
4. LysW-gamma-L-alpha-aminoadipate 6-semialdehyde => LysW-gamma-L-lysine. Reaction R09778.
5. LysW-gamma-L-lysine => L-Lysine. Reaction R09779.

## Pentose phosphate pathway, archaea, fructose-6P => ribose-5P (module M00580, complete in this genome)
1. D-Fructose 6-phosphate <=> D-arabino-Hex-3-ulose 6-phosphate. D-arabino-Hex-3-ulose 6-phosphate <=> D-Fructose 6-phosphate (R05339, EC 5.3.1.27). Catalysed by 6-phospho-3-hexuloisomerase: SacRon12I_03615.
2. D-arabino-Hex-3-ulose 6-phosphate <=> D-Ribulose 5-phosphate. D-Ribulose 5-phosphate + Formaldehyde <=> D-arabino-Hex-3-ulose 6-phosphate (R05338, EC 4.1.2.43). Catalysed by 3-hexulose-6-phosphate synthase: SacRon12I_03880.
3. D-Ribulose 5-phosphate <=> D-Ribose 5-phosphate. Reaction R01056.

## Arginine biosynthesis, ornithine => arginine (module M00844, partly present)
1. Carbamoyl phosphate + L-Ornithine => L-Citrulline. Reaction R01398.
2. L-Citrulline + L-Aspartate => N-(L-Arginino)succinate. ATP + L-Citrulline + L-Aspartate <=> AMP + Diphosphate + N-(L-Arginino)succinate (R01954, EC 6.3.4.5). Catalysed by argininosuccinate synthase: SacRon12I_07860.
3. N-(L-Arginino)succinate => L-Arginine + Fumarate. N-(L-Arginino)succinate <=> Fumarate + L-Arginine (R01086, EC 4.3.2.1). Catalysed by argininosuccinate lyase: SacRon12I_07865.

## Further reactions
- Pyruvate => (S)-2-Acetolactate. (S)-2-Acetolactate + CO2 <=> 2 Pyruvate (R00226, EC 2.2.1.6). Catalysed by acetolactate synthase I/II/III large subunit: SacRon12I_07580.
- 2-Oxobutanoate => (S)-2-Aceto-2-hydroxybutanoate. Pyruvate + 2-Oxobutanoate <=> (S)-2-Aceto-2-hydroxybutanoate + CO2 (R08648, EC 2.2.1.6). Catalysed by acetolactate synthase I/II/III large subunit: SacRon12I_07580.
- L-Aspartate 4-semialdehyde => L-Homoserine. L-Homoserine + NAD+ <=> L-Aspartate 4-semialdehyde + NADH + H+ (R01773, EC 1.1.1.3). Catalysed by homoserine dehydrogenase: SacRon12I_07950.
- L-Aspartate 4-semialdehyde => L-Homoserine. L-Homoserine + NADP+ <=> L-Aspartate 4-semialdehyde + NADPH + H+ (R01775, EC 1.1.1.3). Catalysed by homoserine dehydrogenase: SacRon12I_07950.
- 2-Dehydro-3-deoxy-D-arabino-heptonate 7-phosphate => 3-Dehydroquinate. 2-Dehydro-3-deoxy-D-arabino-heptonate 7-phosphate <=> 3-Dehydroquinate + Orthophosphate (R03083, EC 4.2.3.4). Catalysed by 3-dehydroquinate synthase: aroB (SacRon12I_00880).
- 3-Dehydroquinate => 3-Dehydroshikimate. 3-Dehydroquinate <=> 3-Dehydroshikimate + H2O (R03084, EC 4.2.1.10). Catalysed by 3-dehydroquinate dehydratase I: SacRon12I_00905.
- LysW-L-glutamate => LysW-L-glutamyl 5-phosphate. LysW-L-glutamate + ATP <=> LysW-L-glutamyl 5-phosphate + ADP (R10930, EC 2.7.2.19). Catalysed by [amino group carrier protein]-L-2-aminoadipate/L-glutamate 6-kinase: SacRon12I_03635.
- LysW-L-glutamyl 5-phosphate => LysW-L-glutamate 5-semialdehyde. LysW-L-glutamyl 5-phosphate + NADPH + H+ <=> LysW-L-glutamate 5-semialdehyde + NADP+ + Orthophosphate (R10931, EC 1.2.1.106). Catalysed by [amino group carrier protein]-6-phospho-L-2-aminoadipate/5-phospho-L-glutamate reductase: argC.
- D-Fructose 1,6-bisphosphate <=> D-Glyceraldehyde 3-phosphate. D-Fructose 1,6-bisphosphate <=> Glycerone phosphate + D-Glyceraldehyde 3-phosphate (R01068, EC 4.1.2.13). Catalysed by fructose 1,6-bisphosphate aldolase/phosphatase: SacRon12I_03235; fructose-bisphosphate aldolase, class I: SacRon12I_02060.
- (R)-2-Methylmalate => 2-Methylmaleate. (R)-2-Methylmalate <=> 2-Methylmaleate + H2O (R03896, EC 4.2.1.35). Catalysed by 3-isopropylmalate/(R)-2-methylmalate dehydratase small subunit: leuD (SacRon12I_01230).
- 2-Methylmaleate => D-erythro-3-Methylmalate. 2-Methylmaleate + H2O <=> D-erythro-3-Methylmalate (R03898, EC 4.2.1.35). Catalysed by 3-isopropylmalate/(R)-2-methylmalate dehydratase small subunit: leuD.
- D-erythro-3-Methylmalate => 2-Oxobutanoate. 2-Oxobutanoate + CO2 + NADH + H+ <=> D-erythro-3-Methylmalate + NAD+ (R00994, EC 1.1.1.85). Catalysed by 3-isopropylmalate dehydrogenase: SacRon12I_02905.
- 3-Phospho-D-glycerate <=> 3-Phosphonooxypyruvate. 3-Phospho-D-glycerate + NAD+ <=> 3-Phosphonooxypyruvate + NADH + H+ (R01513, EC 1.1.1.95). Catalysed by D-3-phosphoglycerate dehydrogenase / 2-oxoglutarate reductase: SacRon12I_06660.
- Phenylpyruvate => L-Phenylalanine. L-Phenylalanine + 2-Oxoglutarate <=> Phenylpyruvate + L-Glutamate (R00694, EC 2.6.1.1). Catalysed by aspartate aminotransferase: SacRon12I_06950.
- 3-(4-Hydroxyphenyl)pyruvate => L-Tyrosine. L-Tyrosine + 2-Oxoglutarate <=> 3-(4-Hydroxyphenyl)pyruvate + L-Glutamate (R00734, EC 2.6.1.1). Catalysed by aspartate aminotransferase: SacRon12I_06950.
- Isocitrate => 2-Oxoglutarate. Isocitrate + NADP+ <=> 2-Oxoglutarate + CO2 + NADPH + H+ (R00267, EC 1.1.1.42). Catalysed by isocitrate dehydrogenase: SacRon12I_11805.
- D-Ribose 5-phosphate => 5-Phospho-alpha-D-ribose 1-diphosphate. ATP + D-Ribose 5-phosphate <=> AMP + 5-Phospho-alpha-D-ribose 1-diphosphate (R01049, EC 2.7.6.1). Catalysed by ribose-phosphate pyrophosphokinase: SacRon12I_06250.
- 5-Phospho-alpha-D-ribose 1-diphosphate => 1-(5-Phospho-D-ribosyl)-ATP. 1-(5-Phospho-D-ribosyl)-ATP + Diphosphate <=> ATP + 5-Phospho-alpha-D-ribose 1-diphosphate (R01071, EC 2.4.2.17). Catalysed by ATP phosphoribosyltransferase: hisG (SacRon12I_07650).
- Phosphoribosyl-AMP => 5-(5-Phospho-D-ribosylaminoformimino)-1-(5-phosphoribosyl)-imidazole-4-carboxamide. Phosphoribosyl-AMP + H2O <=> 5-(5-Phospho-D-ribosylaminoformimino)-1-(5-phosphoribosyl)-imidazole-4-carboxamide (R04037, EC 3.5.4.19). Catalysed by phosphoribosyl-AMP cyclohydrolase: hisI (SacRon12I_07685).
- N-(5'-Phospho-D-1'-ribulosylformimino)-5-amino-1-(5''-phospho-D-ribosyl)-4-imidazolecarboxamide => D-erythro-1-(Imidazol-4-yl)glycerol 3-phosphate. N-(5'-Phospho-D-1'-ribulosylformimino)-5-amino-1-(5''-phospho-D-ribosyl)-4-imidazolecarboxamide + L-Glutamine <=> D-erythro-1-(Imidazol-4-yl)glycerol 3-phosphate + 1-(5'-Phosphoribosyl)-5-amino-4-imidazolecarboxamide + L-Glutamate (R04558, EC 4.3.2.10). Catalysed by imidazole glycerol-phosphate synthase subunit HisF: SacRon12I_07665; imidazole glycerol-phosphate synthase subunit HisH: hisH (SacRon12I_07680).
- 3-Methyl-2-oxobutanoic acid => alpha-Isopropylmalate. alpha-Isopropylmalate + CoA <=> Acetyl-CoA + 3-Methyl-2-oxobutanoic acid + H2O (R01213, EC 2.3.3.13). Catalysed by 2-isopropylmalate synthase: aksA (SacRon12I_04550), SacRon12I_06355.
- alpha-Isopropylmalate => (2R,3S)-3-Isopropylmalate. (2R,3S)-3-Isopropylmalate <=> alpha-Isopropylmalate (R10170, EC 4.2.1.33). Catalysed by 3-isopropylmalate/(R)-2-methylmalate dehydratase small subunit: leuD.
- (2R,3S)-3-Isopropylmalate => 4-Methyl-2-oxopentanoate. (2R,3S)-3-Isopropylmalate + NAD+ <=> 4-Methyl-2-oxopentanoate + CO2 + NADH + H+ (R10052, EC 1.1.1.85). Catalysed by 3-isopropylmalate dehydrogenase: SacRon12I_02905.
- L-Aspartate <=> Oxaloacetate. L-Aspartate + 2-Oxoglutarate <=> Oxaloacetate + L-Glutamate (R00355, EC 2.6.1.1). Catalysed by aspartate aminotransferase: SacRon12I_06950.
- L-Glutamate => L-Glutamine. ATP + L-Glutamate + Ammonia <=> ADP + Orthophosphate + L-Glutamine (R00253, EC 6.3.1.2). Catalysed by glutamine synthetase: SacRon12I_02715, SacRon12I_07195, SacRon12I_10675.
- Glycine <=> L-Serine. 5,10-Methylenetetrahydrofolate + Glycine + H2O <=> Tetrahydrofolate + L-Serine (R00945, EC 2.1.2.1). Catalysed by glycine hydroxymethyltransferase: glyA (SacRon12I_06615).
- L-Histidinol => L-Histidine. L-Histidinol + 2 NAD+ + H2O <=> L-Histidine + 2 NADH + 2 H+ (R01158, EC 1.1.1.23). Catalysed by histidinol dehydrogenase: hisD (SacRon12I_07670).

## Modules complete in this genome
- Tryptophan biosynthesis, chorismate => tryptophan (M00023)
- Lysine biosynthesis, mediated by LysW, 2-aminoadipate => lysine (M00031)
- Citrate cycle, first carbon oxidation, oxaloacetate => 2-oxoglutarate (M00010)
- Glycolysis, core module involving three-carbon compounds (M00002)
- PRPP biosynthesis, ribose-5P => PRPP (M00005)
- Ornithine biosynthesis, mediated by LysW, glutamate => ornithine (M00763)
- Pentose phosphate pathway, archaea, fructose-6P => ribose-5P (M00580)
- Leucine biosynthesis, 2-oxoisovalerate => 2-oxoisocaproate (M00432)
